target_model_Cluster07_nrps (kaist-sbml/gem): Pentose Phosphate Pathway
Organism: an organism or community that the file does not name
14 reactions and 27 genes.

- 2-Dehydro-3-deoxy-D-gluconate 6-phosphate -> Glyceraldehyde 3-phosphate + Pyruvate in the cytoplasm. 2-dehydro-3-deoxy-phosphogluconate aldolase (EC 4.1.2.14, 4.1.2.55), encoded by SCO0852 or XNR_RS22710 or SCO3495.
- Glyceraldehyde 3-phosphate + Sedoheptulose 7-phosphate <-> D-Fructose 6-phosphate + D-Erythrose 4-phosphate in the cytoplasm. transaldolase (EC 2.2.1.2), encoded by XNR_RS24410.
- Sedoheptulose 1,7-bisphosphate <-> Dihydroxyacetone phosphate + D-Erythrose 4-phosphate in the cytoplasm. Sedoheptulose 1,7-bisphosphate D-glyceraldehyde-3-phosphate-lyase (EC 4.1.2, 4.1.2.13), encoded by XNR_RS15860.
- D-Xylulose 5-phosphate + D-Erythrose 4-phosphate <-> Glyceraldehyde 3-phosphate + D-Fructose 6-phosphate in the cytoplasm. transketolase (EC 2.2.1.1), encoded by XNR_RS24415 or XNR_RS24415.
- alpha-D-Ribose 5-phosphate + D-Xylulose 5-phosphate <-> Glyceraldehyde 3-phosphate + Sedoheptulose 7-phosphate in the cytoplasm. transketolase (EC 2.2.1.1), encoded by XNR_RS24415 or XNR_RS24415.
- ATP + Sedoheptulose 7-phosphate -> ADP + Sedoheptulose 1,7-bisphosphate + H+ in the cytoplasm. phosphofructokinase (s7p) (EC 2.7.1, 2.7.1.11), encoded by XNR_RS27740 or XNR_RS06970 or XNR_RS27740 or XNR_RS06970.
- D-Glucose + NAD+ -> D-Glucono-1,5-lactone + H+ + NADH in the cytoplasm. glucose 1-dehydrogenase, encoded by XNR_RS25880 or XNR_RS29155 or XNR_RS18940 or XNR_RS25470 or XNR_RS22095 or XNR_RS04475 or XNR_RS27235 or XNR_RS24800 or XNR_RS04485.
- D-Glucose 6-phosphate + NADP+ -> NADPH + 6-phospho-D-glucono-1,5-lactone + H+ in the cytoplasm. glucose 6-phosphate dehydrogenase, encoded by XNR_RS00680 or XNR_RS24405.
- 6-phospho-D-glucono-1,5-lactone + H2O -> H+ + 6-Phospho-D-gluconate in the cytoplasm. 6-phosphogluconolactonase (EC 3.1.1.31), encoded by XNR_RS24395.
- NADP+ + 6-Phospho-D-gluconate -> CO2 + D-Ribulose 5-phosphate + NADPH in the cytoplasm. phosphogluconate dehydrogenase (NADP) (EC 1.1.1.351, 1.1.1.44), encoded by XNR_RS27960 or XNR_RS14915 or XNR_RS27960 or XNR_RS14915. Closed in the default model.
- D-Ribulose 5-phosphate <-> D-Xylulose 5-phosphate in the cytoplasm. ribulose 5-phosphate 3-epimerase (EC 5.1.3.1), encoded by XNR_RS26700.
- Phosphate + D-Xylulose 5-phosphate -> Acetyl phosphate + H2O + Glyceraldehyde 3-phosphate in the cytoplasm. phosphoketolase, encoded by XNR_RS04095.
- alpha-D-Ribose 5-phosphate <-> D-Ribulose 5-phosphate in the cytoplasm. ribose-5-phosphate isomerase (EC 5.3.1.6), encoded by SCO0579 or SCO1224 or XNR_RS21370.
- NAD+ + 6-Phospho-D-gluconate -> CO2 + NADH + D-Ribulose 5-phosphate in the cytoplasm. phosphogluconate dehydrogenase (NAD), encoded by XNR_RS27960 or XNR_RS14915 or XNR_RS27960 or XNR_RS14915.

Genes: SCO0852, XNR_RS22710, SCO3495, XNR_RS15860, XNR_RS25880, XNR_RS29155, XNR_RS18940, XNR_RS25470, XNR_RS22095, XNR_RS04475, XNR_RS27235, XNR_RS24800, XNR_RS04485, XNR_RS00680, XNR_RS24405, XNR_RS27960, XNR_RS14915, XNR_RS27740, XNR_RS06970, XNR_RS24395, XNR_RS04095, XNR_RS26700, SCO0579, SCO1224, XNR_RS21370, XNR_RS24410, XNR_RS24415